Phosphatidylcholine Biosynthesis PC(18:2(9Z,12Z)/14:0) (SMP0150157)

Organism: Bos taurus
Category: Metabolite Pathway / Metabolic
Propagated by homology from SMP0014447

Summary
Phosphatidylcholines (PC) are a class of phospholipids that incorporate a phosphocholine headgroup into a diacylglycerol backbone. They are the most abundant phospholipid in eukaryotic cell membranes and has both structural and signalling roles. In eukaryotes, there exist two phosphatidylcholine biosynthesis pathways: the Kennedy pathway and the methylation pathway. The Kennedy pathway begins with the direct phosphorylation of free choline into phosphocholine followed by conversion into CDP-choline and subsequently phosphatidylcholine. It is the major synthesis route in animals. The methylation pathway involves the 3 successive methylations of phosphatidylethanolamine to form phosphatidylcholine. The first reaction of the Kennedy pathway involves the cytosol-localized enzyme choline/ethanolamine kinase catalyzing the conversion of choline into phosphocholine. Second, choline-phosphate cytidylyltransferase, localized to the endoplasmic reticulum membrane, catalyzes the conversion of phosphocholine to CDP-choline. Last, choline/ethanolaminephosphotransferase catalyzes phosphatidylcholine biosynthesis from CDP-choline. It requires either magnesium or manganese ions as cofactors. A parallel Kennedy pathway forms phosphatidylethanolamine from ethanolamine - the only difference being a different enzyme, ethanolamine-phosphate cytidylyltransferase, catalyzing the second step. Phosphatidylethanolamine is also synthesized from phosphatidylserine in the mitochondrial membrane by phosphatidylserine decarboxylase. Phosphatidylethanolamine funnels into the methylation pathway in which phosphatidylethanolamine N-methyltransferase (PEMT) then catalyzes three sequential N-methylation steps to convert phosphatidylethanolamine to phosphatidylcholine. PEMT uses S-adenosyl-L-methionine as a methyl donor.

Proteins
Ethanolamine-phosphate cytidylyltransferase (PCYT2, Q5EA75); Phosphatidylethanolamine N-methyltransferase (PEMT, Q7YRH6); Choline-phosphate cytidylyltransferase; Choline/ethanolamine kinase; Choline/EthanolaminePhosphoTransferase

Genes in the diagram
CHKA, CHPT1

Metabolites
Adenosine diphosphate; Adenosine triphosphate; Carbon dioxide; CDP-Choline; CDP-ethanolamine; Choline; Cytidine monophosphate; Cytidine triphosphate; DG(18:2(9Z,12Z)/14:0/0:0); Ethanolamine; Hydrogen Ion; O-Phosphoethanolamine; PC(18:2(9Z,12Z)/14:0); PE(18:2(9Z,12Z)/14:0); PE-NMe(18:2(9Z,12Z)/14:0); PE-NMe2(18:2(9Z,12Z)/14:0); Phosphorylcholine; PS(18:2(9Z,12Z)/14:0); Pyrophosphate; S-Adenosylhomocysteine; S-Adenosylmethionine

Reactions among these elements
1. Ethanolamine + Adenosine triphosphate => O-Phosphoethanolamine + Adenosine diphosphate + Hydrogen Ion; catalyst: Choline/ethanolamine kinase
2. Cytidine triphosphate + O-Phosphoethanolamine => Pyrophosphate + CDP-ethanolamine; catalyst: Ethanolamine-phosphate cytidylyltransferase (PCYT2)
3. CDP-ethanolamine + DG(18:2(9Z,12Z)/14:0/0:0) => Cytidine monophosphate + PE(18:2(9Z,12Z)/14:0); catalyst: Choline/ethanolaminephosphotransferase
4. S-Adenosylmethionine + PE(18:2(9Z,12Z)/14:0) => S-Adenosylhomocysteine + PE-NMe(18:2(9Z,12Z)/14:0); catalyst: Phosphatidylethanolamine N-methyltransferase
5. PE-NMe(18:2(9Z,12Z)/14:0) + S-Adenosylmethionine => PE-NMe2(18:2(9Z,12Z)/14:0) + S-Adenosylhomocysteine; catalyst: Phosphatidylethanolamine N-methyltransferase
6. S-Adenosylmethionine + PE-NMe2(18:2(9Z,12Z)/14:0) => S-Adenosylhomocysteine + PC(18:2(9Z,12Z)/14:0); catalyst: Phosphatidylethanolamine N-methyltransferase
7. Choline + Adenosine triphosphate => Phosphorylcholine + Adenosine diphosphate; catalyst: Choline/ethanolamine kinase
8. Phosphorylcholine + Cytidine triphosphate + Hydrogen Ion => CDP-Choline + Pyrophosphate; catalyst: Choline-phosphate cytidylyltransferase (PCYT2)
9. CDP-Choline + DG(18:2(9Z,12Z)/14:0/0:0) => Cytidine monophosphate + Hydrogen Ion + PC(18:2(9Z,12Z)/14:0); catalyst: Choline/ethanolaminephosphotransferase
10. Phosphorylcholine => CDP-Choline; catalyst: Choline-phosphate cytidylyltransferase A (PCYT2)
11. PS(18:2(9Z,12Z)/14:0) => PE(18:2(9Z,12Z)/14:0) + Carbon dioxide; catalyst: Phosphatidylserine decarboxylase

References
PMID 16305752, PMID 19393038, PMID 6859873